Streptococcus_danieliae_DSM22233.comb (thh32/MiMiC2), a genome-scale metabolic model of Streptococcus danieliae: subsystems with one or two reactions (part 1 of 2)
The model file names no subsystems; reactions are grouped by the subsystem or pathway that their identifiers have in BiGG, VMH, KEGG or MetaCyc, so a group may be only a fragment of its pathway.

pyruvate fermentation to acetoin III
1. pyruvate:thiamin diphosphate acetaldehydetransferase (decarboxylating) (rxn00011_c0), EC 2.2.1.6, 4.1.3.18
   Pyruvate + H+ + TPP => CO2 + 2-Hydroxyethyl-ThPP  (cytosol)
   Genes: NODE_74_length_2360_cov_1.688130_2208_559

L-methionine degradation III
1. pyruvate:thiamin diphosphate acetaldehydetransferase (decarboxylating) (rxn00011_c0), EC 2.2.1.6, 4.1.3.18
   Pyruvate + H+ + TPP => CO2 + 2-Hydroxyethyl-ThPP  (cytosol)
   Genes: NODE_74_length_2360_cov_1.688130_2208_559

pyruvate fermentation to ethanol II
1. pyruvate:thiamin diphosphate acetaldehydetransferase (decarboxylating) (rxn00011_c0), EC 2.2.1.6, 4.1.3.18
   Pyruvate + H+ + TPP => CO2 + 2-Hydroxyethyl-ThPP  (cytosol)
   Genes: NODE_74_length_2360_cov_1.688130_2208_559

pyruvate fermentation to acetate VIII
1. pyruvate:thiamin diphosphate acetaldehydetransferase (decarboxylating) (rxn00011_c0), EC 2.2.1.6, 4.1.3.18
   Pyruvate + H+ + TPP => CO2 + 2-Hydroxyethyl-ThPP  (cytosol)
   Genes: NODE_74_length_2360_cov_1.688130_2208_559

acetaldehyde biosynthesis II
1. pyruvate:thiamin diphosphate acetaldehydetransferase (decarboxylating) (rxn00011_c0), EC 2.2.1.6, 4.1.3.18
   Pyruvate + H+ + TPP => CO2 + 2-Hydroxyethyl-ThPP  (cytosol)
   Genes: NODE_74_length_2360_cov_1.688130_2208_559

long chain fatty acid ester synthesis (engineered)
1. pyruvate:thiamin diphosphate acetaldehydetransferase (decarboxylating) (rxn00011_c0), EC 2.2.1.6, 4.1.3.18
   Pyruvate + H+ + TPP => CO2 + 2-Hydroxyethyl-ThPP  (cytosol)
   Genes: NODE_74_length_2360_cov_1.688130_2208_559

butanol and isobutanol biosynthesis (engineered)
1. pyruvate:thiamin diphosphate acetaldehydetransferase (decarboxylating) (rxn00011_c0), EC 2.2.1.6, 4.1.3.18
   Pyruvate + H+ + TPP => CO2 + 2-Hydroxyethyl-ThPP  (cytosol)
   Genes: NODE_74_length_2360_cov_1.688130_2208_559

pyruvate decarboxylation to acetyl CoA
1. pyruvate:thiamin diphosphate acetaldehydetransferase (decarboxylating) (rxn00011_c0), EC 2.2.1.6, 4.1.3.18
   Pyruvate + H+ + TPP => CO2 + 2-Hydroxyethyl-ThPP  (cytosol)
   Genes: NODE_74_length_2360_cov_1.688130_2208_559

arsenic detoxification (yeast)
1. ATP phosphohydrolase (protein-secreting) (rxn00062_c0), EC 7.3.2.1, 3.6.3.27
   H2O + ATP => H+ + ADP + Phosphate  (cytosol)
   Genes: ((NODE_14_length_4231_cov_1.993260_2800_1286 or NODE_186_length_1692_cov_1.346749_1596_88 or NODE_211_length_1628_cov_1.609284_1499_39 or NODE_215_length_1616_cov_1.177388_549_1286 or NODE_253_length_1483_cov_1.102418_1328_660) and (NODE_251_length_1485_cov_0.851562_1092_355 or NODE_82_length_2304_cov_1.229008_1318_587) and NODE_253_length_1483_cov_1.102418_639_1 and NODE_253_length_1483_cov_1.102418_1481_1062 and NODE_273_length_1410_cov_1.320330_7_1092 and NODE_55_length_2616_cov_1.397007_2171_2614) or NODE_120_length_2002_cov_1.155325_713_1417
2. ATP phosphohydrolase (ferric-ion-transporting) (rxn05195_c0), EC 3.6.3.30, 7.2.2.e
   H2O [cytosol] + ATP [cytosol] + fe3 [extracellular space] => H+ [cytosol] + ADP [cytosol] + Phosphate [cytosol] + fe3 [cytosol]
   Genes: (NODE_251_length_1485_cov_0.851562_1092_355 or NODE_82_length_2304_cov_1.229008_1318_587) and NODE_273_length_1410_cov_1.320330_7_1092

arsenate detoxification III (mycothiol)
1. ATP phosphohydrolase (protein-secreting) (rxn00062_c0), EC 7.3.2.1, 3.6.3.27
   H2O + ATP => H+ + ADP + Phosphate  (cytosol)
   Genes: ((NODE_14_length_4231_cov_1.993260_2800_1286 or NODE_186_length_1692_cov_1.346749_1596_88 or NODE_211_length_1628_cov_1.609284_1499_39 or NODE_215_length_1616_cov_1.177388_549_1286 or NODE_253_length_1483_cov_1.102418_1328_660) and (NODE_251_length_1485_cov_0.851562_1092_355 or NODE_82_length_2304_cov_1.229008_1318_587) and NODE_253_length_1483_cov_1.102418_639_1 and NODE_253_length_1483_cov_1.102418_1481_1062 and NODE_273_length_1410_cov_1.320330_7_1092 and NODE_55_length_2616_cov_1.397007_2171_2614) or NODE_120_length_2002_cov_1.155325_713_1417
2. ATP phosphohydrolase (ferric-ion-transporting) (rxn05195_c0), EC 3.6.3.30, 7.2.2.e
   H2O [cytosol] + ATP [cytosol] + fe3 [extracellular space] => H+ [cytosol] + ADP [cytosol] + Phosphate [cytosol] + fe3 [cytosol]
   Genes: (NODE_251_length_1485_cov_0.851562_1092_355 or NODE_82_length_2304_cov_1.229008_1318_587) and NODE_273_length_1410_cov_1.320330_7_1092

oleandomycin activation/inactivation
1. ATP phosphohydrolase (protein-secreting) (rxn00062_c0), EC 7.3.2.1, 3.6.3.27
   H2O + ATP => H+ + ADP + Phosphate  (cytosol)
   Genes: ((NODE_14_length_4231_cov_1.993260_2800_1286 or NODE_186_length_1692_cov_1.346749_1596_88 or NODE_211_length_1628_cov_1.609284_1499_39 or NODE_215_length_1616_cov_1.177388_549_1286 or NODE_253_length_1483_cov_1.102418_1328_660) and (NODE_251_length_1485_cov_0.851562_1092_355 or NODE_82_length_2304_cov_1.229008_1318_587) and NODE_253_length_1483_cov_1.102418_639_1 and NODE_253_length_1483_cov_1.102418_1481_1062 and NODE_273_length_1410_cov_1.320330_7_1092 and NODE_55_length_2616_cov_1.397007_2171_2614) or NODE_120_length_2002_cov_1.155325_713_1417

UTP and CTP dephosphorylation II
1. ATP phosphohydrolase (protein-secreting) (rxn00062_c0), EC 7.3.2.1, 3.6.3.27
   H2O + ATP => H+ + ADP + Phosphate  (cytosol)
   Genes: ((NODE_14_length_4231_cov_1.993260_2800_1286 or NODE_186_length_1692_cov_1.346749_1596_88 or NODE_211_length_1628_cov_1.609284_1499_39 or NODE_215_length_1616_cov_1.177388_549_1286 or NODE_253_length_1483_cov_1.102418_1328_660) and (NODE_251_length_1485_cov_0.851562_1092_355 or NODE_82_length_2304_cov_1.229008_1318_587) and NODE_253_length_1483_cov_1.102418_639_1 and NODE_253_length_1483_cov_1.102418_1481_1062 and NODE_273_length_1410_cov_1.320330_7_1092 and NODE_55_length_2616_cov_1.397007_2171_2614) or NODE_120_length_2002_cov_1.155325_713_1417

UTP and CTP dephosphorylation I
1. ATP phosphohydrolase (protein-secreting) (rxn00062_c0), EC 7.3.2.1, 3.6.3.27
   H2O + ATP => H+ + ADP + Phosphate  (cytosol)
   Genes: ((NODE_14_length_4231_cov_1.993260_2800_1286 or NODE_186_length_1692_cov_1.346749_1596_88 or NODE_211_length_1628_cov_1.609284_1499_39 or NODE_215_length_1616_cov_1.177388_549_1286 or NODE_253_length_1483_cov_1.102418_1328_660) and (NODE_251_length_1485_cov_0.851562_1092_355 or NODE_82_length_2304_cov_1.229008_1318_587) and NODE_253_length_1483_cov_1.102418_639_1 and NODE_253_length_1483_cov_1.102418_1481_1062 and NODE_273_length_1410_cov_1.320330_7_1092 and NODE_55_length_2616_cov_1.397007_2171_2614) or NODE_120_length_2002_cov_1.155325_713_1417

ATP biosynthesis
1. ATP phosphohydrolase (protein-secreting) (rxn00062_c0), EC 7.3.2.1, 3.6.3.27
   H2O + ATP => H+ + ADP + Phosphate  (cytosol)
   Genes: ((NODE_14_length_4231_cov_1.993260_2800_1286 or NODE_186_length_1692_cov_1.346749_1596_88 or NODE_211_length_1628_cov_1.609284_1499_39 or NODE_215_length_1616_cov_1.177388_549_1286 or NODE_253_length_1483_cov_1.102418_1328_660) and (NODE_251_length_1485_cov_0.851562_1092_355 or NODE_82_length_2304_cov_1.229008_1318_587) and NODE_253_length_1483_cov_1.102418_639_1 and NODE_253_length_1483_cov_1.102418_1481_1062 and NODE_273_length_1410_cov_1.320330_7_1092 and NODE_55_length_2616_cov_1.397007_2171_2614) or NODE_120_length_2002_cov_1.155325_713_1417

arsenate detoxification II
1. ATP phosphohydrolase (protein-secreting) (rxn00062_c0), EC 7.3.2.1, 3.6.3.27
   H2O + ATP => H+ + ADP + Phosphate  (cytosol)
   Genes: ((NODE_14_length_4231_cov_1.993260_2800_1286 or NODE_186_length_1692_cov_1.346749_1596_88 or NODE_211_length_1628_cov_1.609284_1499_39 or NODE_215_length_1616_cov_1.177388_549_1286 or NODE_253_length_1483_cov_1.102418_1328_660) and (NODE_251_length_1485_cov_0.851562_1092_355 or NODE_82_length_2304_cov_1.229008_1318_587) and NODE_253_length_1483_cov_1.102418_639_1 and NODE_253_length_1483_cov_1.102418_1481_1062 and NODE_273_length_1410_cov_1.320330_7_1092 and NODE_55_length_2616_cov_1.397007_2171_2614) or NODE_120_length_2002_cov_1.155325_713_1417
2. ATP phosphohydrolase (ferric-ion-transporting) (rxn05195_c0), EC 3.6.3.30, 7.2.2.e
   H2O [cytosol] + ATP [cytosol] + fe3 [extracellular space] => H+ [cytosol] + ADP [cytosol] + Phosphate [cytosol] + fe3 [cytosol]
   Genes: (NODE_251_length_1485_cov_0.851562_1092_355 or NODE_82_length_2304_cov_1.229008_1318_587) and NODE_273_length_1410_cov_1.320330_7_1092

molybdenum cofactor biosynthesis
1. ATP phosphohydrolase (protein-secreting) (rxn00062_c0), EC 7.3.2.1, 3.6.3.27
   H2O + ATP => H+ + ADP + Phosphate  (cytosol)
   Genes: ((NODE_14_length_4231_cov_1.993260_2800_1286 or NODE_186_length_1692_cov_1.346749_1596_88 or NODE_211_length_1628_cov_1.609284_1499_39 or NODE_215_length_1616_cov_1.177388_549_1286 or NODE_253_length_1483_cov_1.102418_1328_660) and (NODE_251_length_1485_cov_0.851562_1092_355 or NODE_82_length_2304_cov_1.229008_1318_587) and NODE_253_length_1483_cov_1.102418_639_1 and NODE_253_length_1483_cov_1.102418_1481_1062 and NODE_273_length_1410_cov_1.320330_7_1092 and NODE_55_length_2616_cov_1.397007_2171_2614) or NODE_120_length_2002_cov_1.155325_713_1417
2. ABC-type manganese permease complex (rxn05149_c0), EC 3.6.3.35, 3.A.1.15.-, 7.2.2.c
   H2O [cytosol] + ATP [cytosol] + Mn2+ [extracellular space] => H+ [cytosol] + ADP [cytosol] + Phosphate [cytosol] + Mn2+ [cytosol]
   Genes: NODE_273_length_1410_cov_1.320330_7_1092 or NODE_163_length_1786_cov_1.121709_938_1699

PI-ABC-TRANS
1. ATP phosphohydrolase (protein-secreting) (rxn00062_c0), EC 7.3.2.1, 3.6.3.27
   H2O + ATP => H+ + ADP + Phosphate  (cytosol)
   Genes: ((NODE_14_length_4231_cov_1.993260_2800_1286 or NODE_186_length_1692_cov_1.346749_1596_88 or NODE_211_length_1628_cov_1.609284_1499_39 or NODE_215_length_1616_cov_1.177388_549_1286 or NODE_253_length_1483_cov_1.102418_1328_660) and (NODE_251_length_1485_cov_0.851562_1092_355 or NODE_82_length_2304_cov_1.229008_1318_587) and NODE_253_length_1483_cov_1.102418_639_1 and NODE_253_length_1483_cov_1.102418_1481_1062 and NODE_273_length_1410_cov_1.320330_7_1092 and NODE_55_length_2616_cov_1.397007_2171_2614) or NODE_120_length_2002_cov_1.155325_713_1417
2. phosphate-transporting ATPase (rxn05145_c0), EC 7.3.2.1, 3.6.3.27
   H2O [cytosol] + ATP [cytosol] + Phosphate [extracellular space] => H+ [cytosol] + ADP [cytosol] + 2 Phosphate [cytosol]
   Genes: ((NODE_14_length_4231_cov_1.993260_2722_1277 or NODE_186_length_1692_cov_1.346749_1596_88 or NODE_211_length_1628_cov_1.609284_1607_24 or NODE_215_length_1616_cov_1.177388_549_1286) and (NODE_251_length_1485_cov_0.851562_1092_355 or NODE_82_length_2304_cov_1.229008_1318_587)) or NODE_264_length_1446_cov_1.514244_279_1280

NA-F0F1ATPSYN
1. ATP phosphohydrolase (protein-secreting) (rxn00062_c0), EC 7.3.2.1, 3.6.3.27
   H2O + ATP => H+ + ADP + Phosphate  (cytosol)
   Genes: ((NODE_14_length_4231_cov_1.993260_2800_1286 or NODE_186_length_1692_cov_1.346749_1596_88 or NODE_211_length_1628_cov_1.609284_1499_39 or NODE_215_length_1616_cov_1.177388_549_1286 or NODE_253_length_1483_cov_1.102418_1328_660) and (NODE_251_length_1485_cov_0.851562_1092_355 or NODE_82_length_2304_cov_1.229008_1318_587) and NODE_253_length_1483_cov_1.102418_639_1 and NODE_253_length_1483_cov_1.102418_1481_1062 and NODE_273_length_1410_cov_1.320330_7_1092 and NODE_55_length_2616_cov_1.397007_2171_2614) or NODE_120_length_2002_cov_1.155325_713_1417

methylglyoxal degradation V
1. (S)-Lactate:ferricytochrome-c 2-oxidoreductase (rxn00145_c0), EC 1.1.2.3
   2 Cytochrome c3+ + L-Lactate => Pyruvate + 2 H+ + 2 Cytochrome c2+  (cytosol)
   Genes: NODE_213_length_1620_cov_1.696695_335_1378

C4 photosynthetic carbon assimilation cycle, NADP-ME type
1. (S)-Malate:NADP+ oxidoreductase(oxaloacetate-decarboxylating) (rxn00161_c0), EC 1.1.1.40
   NADP + L-Malate => CO2 + Pyruvate + NADPH  (cytosol)
   Genes: NODE_103_length_2115_cov_1.044161_1235_246
2. oxaloacetate carboxy-lyase (pyruvate-forming) (rxn00162_c0), EC 1.1.1.40
   H+ + Oxaloacetate => CO2 + Pyruvate  (cytosol)
   Genes: NODE_103_length_2115_cov_1.044161_1235_246

methylgallate degradation
1. oxaloacetate carboxy-lyase (pyruvate-forming) (rxn00162_c0), EC 1.1.1.40
   H+ + Oxaloacetate => CO2 + Pyruvate  (cytosol)
   Genes: NODE_103_length_2115_cov_1.044161_1235_246

protocatechuate degradation I (meta-cleavage pathway)
1. oxaloacetate carboxy-lyase (pyruvate-forming) (rxn00162_c0), EC 1.1.1.40
   H+ + Oxaloacetate => CO2 + Pyruvate  (cytosol)
   Genes: NODE_103_length_2115_cov_1.044161_1235_246

L-carnitine degradation III
1. oxaloacetate carboxy-lyase (pyruvate-forming) (rxn00162_c0), EC 1.1.1.40
   H+ + Oxaloacetate => CO2 + Pyruvate  (cytosol)
   Genes: NODE_103_length_2115_cov_1.044161_1235_246

chitin degradation to ethanol
1. oxaloacetate carboxy-lyase (pyruvate-forming) (rxn00162_c0), EC 1.1.1.40
   H+ + Oxaloacetate => CO2 + Pyruvate  (cytosol)
   Genes: NODE_103_length_2115_cov_1.044161_1235_246

L-malate degradation II
1. oxaloacetate carboxy-lyase (pyruvate-forming) (rxn00162_c0), EC 1.1.1.40
   H+ + Oxaloacetate => CO2 + Pyruvate  (cytosol)
   Genes: NODE_103_length_2115_cov_1.044161_1235_246

mixed acid fermentation
1. acetyl-CoA:phosphate acetyltransferase (rxn00173_c0), EC 2.3.1.8
   Phosphate + Acetyl-CoA <=> CoA + Acetylphosphate  (cytosol)
   Genes: NODE_103_length_2115_cov_1.044161_1202_243

methanogenesis from acetate
1. acetyl-CoA:phosphate acetyltransferase (rxn00173_c0), EC 2.3.1.8
   Phosphate + Acetyl-CoA <=> CoA + Acetylphosphate  (cytosol)
   Genes: NODE_103_length_2115_cov_1.044161_1202_243

acetylene degradation
1. acetyl-CoA:phosphate acetyltransferase (rxn00173_c0), EC 2.3.1.8
   Phosphate + Acetyl-CoA <=> CoA + Acetylphosphate  (cytosol)
   Genes: NODE_103_length_2115_cov_1.044161_1202_243

gallate degradation III (anaerobic)
1. acetyl-CoA:phosphate acetyltransferase (rxn00173_c0), EC 2.3.1.8
   Phosphate + Acetyl-CoA <=> CoA + Acetylphosphate  (cytosol)
   Genes: NODE_103_length_2115_cov_1.044161_1202_243

acetate and ATP formation from acetyl-CoA I
1. acetyl-CoA:phosphate acetyltransferase (rxn00173_c0), EC 2.3.1.8
   Phosphate + Acetyl-CoA <=> CoA + Acetylphosphate  (cytosol)
   Genes: NODE_103_length_2115_cov_1.044161_1202_243

ethanolamine utilization
1. acetyl-CoA:phosphate acetyltransferase (rxn00173_c0), EC 2.3.1.8
   Phosphate + Acetyl-CoA <=> CoA + Acetylphosphate  (cytosol)
   Genes: NODE_103_length_2115_cov_1.044161_1202_243

sulfoacetaldehyde degradation I
1. acetyl-CoA:phosphate acetyltransferase (rxn00173_c0), EC 2.3.1.8
   Phosphate + Acetyl-CoA <=> CoA + Acetylphosphate  (cytosol)
   Genes: NODE_103_length_2115_cov_1.044161_1202_243
2. acetyl-phosphate:sulfite S-acetyltransferase (acyl-phosphate hydrolysing, 2-oxoethyl-forming) (rxn03923_c0), EC 2.3.3.15, 4.4.1.12
   Phosphate + Sulfoacetaldehyde => Acetylphosphate + Sulfite  (cytosol)
   Genes: NODE_74_length_2360_cov_1.688130_2208_508

pyruvate fermentation to acetate II
1. acetyl-CoA:phosphate acetyltransferase (rxn00173_c0), EC 2.3.1.8
   Phosphate + Acetyl-CoA <=> CoA + Acetylphosphate  (cytosol)
   Genes: NODE_103_length_2115_cov_1.044161_1202_243

purine nucleobases degradation II (anaerobic)
1. acetyl-CoA:phosphate acetyltransferase (rxn00173_c0), EC 2.3.1.8
   Phosphate + Acetyl-CoA <=> CoA + Acetylphosphate  (cytosol)
   Genes: NODE_103_length_2115_cov_1.044161_1202_243

sulfolactate degradation II
1. acetyl-CoA:phosphate acetyltransferase (rxn00173_c0), EC 2.3.1.8
   Phosphate + Acetyl-CoA <=> CoA + Acetylphosphate  (cytosol)
   Genes: NODE_103_length_2115_cov_1.044161_1202_243
2. acetyl-phosphate:sulfite S-acetyltransferase (acyl-phosphate hydrolysing, 2-oxoethyl-forming) (rxn03923_c0), EC 2.3.3.15, 4.4.1.12
   Phosphate + Sulfoacetaldehyde => Acetylphosphate + Sulfite  (cytosol)
   Genes: NODE_74_length_2360_cov_1.688130_2208_508

acetoacetate degradation (to acetyl CoA)
1. Acetyl-CoA:acetyl-CoA C-acetyltransferase (rxn00178_c0), EC 2.3.1.16, 2.3.1.9
   2 Acetyl-CoA <=> CoA + Acetoacetyl-CoA  (cytosol)
   Genes: NODE_26_length_3378_cov_1.158134_1367_396
2. butanoyl-CoA:acetyl-CoA C-butanoyltransferase (rxn00874_c0), EC 2.3.1.16, 2.3.1.9
   Acetyl-CoA + Butyryl-CoA <=> CoA + 3-Oxohexanoyl-CoA  (cytosol)
   Genes: NODE_26_length_3378_cov_1.158134_1367_396

pyruvate fermentation to butanoate
1. Acetyl-CoA:acetyl-CoA C-acetyltransferase (rxn00178_c0), EC 2.3.1.16, 2.3.1.9
   2 Acetyl-CoA <=> CoA + Acetoacetyl-CoA  (cytosol)
   Genes: NODE_26_length_3378_cov_1.158134_1367_396
2. butanoyl-CoA:acetyl-CoA C-butanoyltransferase (rxn00874_c0), EC 2.3.1.16, 2.3.1.9
   Acetyl-CoA + Butyryl-CoA <=> CoA + 3-Oxohexanoyl-CoA  (cytosol)
   Genes: NODE_26_length_3378_cov_1.158134_1367_396

polyhydroxybutanoate biosynthesis
1. Acetyl-CoA:acetyl-CoA C-acetyltransferase (rxn00178_c0), EC 2.3.1.16, 2.3.1.9
   2 Acetyl-CoA <=> CoA + Acetoacetyl-CoA  (cytosol)
   Genes: NODE_26_length_3378_cov_1.158134_1367_396
2. butanoyl-CoA:acetyl-CoA C-butanoyltransferase (rxn00874_c0), EC 2.3.1.16, 2.3.1.9
   Acetyl-CoA + Butyryl-CoA <=> CoA + 3-Oxohexanoyl-CoA  (cytosol)
   Genes: NODE_26_length_3378_cov_1.158134_1367_396

glutaryl-CoA degradation
1. Acetyl-CoA:acetyl-CoA C-acetyltransferase (rxn00178_c0), EC 2.3.1.16, 2.3.1.9
   2 Acetyl-CoA <=> CoA + Acetoacetyl-CoA  (cytosol)
   Genes: NODE_26_length_3378_cov_1.158134_1367_396
2. butanoyl-CoA:acetyl-CoA C-butanoyltransferase (rxn00874_c0), EC 2.3.1.16, 2.3.1.9
   Acetyl-CoA + Butyryl-CoA <=> CoA + 3-Oxohexanoyl-CoA  (cytosol)
   Genes: NODE_26_length_3378_cov_1.158134_1367_396

ethylmalonyl-CoA pathway
1. Acetyl-CoA:acetyl-CoA C-acetyltransferase (rxn00178_c0), EC 2.3.1.16, 2.3.1.9
   2 Acetyl-CoA <=> CoA + Acetoacetyl-CoA  (cytosol)
   Genes: NODE_26_length_3378_cov_1.158134_1367_396
2. butanoyl-CoA:acetyl-CoA C-butanoyltransferase (rxn00874_c0), EC 2.3.1.16, 2.3.1.9
   Acetyl-CoA + Butyryl-CoA <=> CoA + 3-Oxohexanoyl-CoA  (cytosol)
   Genes: NODE_26_length_3378_cov_1.158134_1367_396

3-hydroxypropanoate/4-hydroxybutanate cycle
1. Acetyl-CoA:acetyl-CoA C-acetyltransferase (rxn00178_c0), EC 2.3.1.16, 2.3.1.9
   2 Acetyl-CoA <=> CoA + Acetoacetyl-CoA  (cytosol)
   Genes: NODE_26_length_3378_cov_1.158134_1367_396
2. butanoyl-CoA:acetyl-CoA C-butanoyltransferase (rxn00874_c0), EC 2.3.1.16, 2.3.1.9
   Acetyl-CoA + Butyryl-CoA <=> CoA + 3-Oxohexanoyl-CoA  (cytosol)
   Genes: NODE_26_length_3378_cov_1.158134_1367_396

pyruvate fermentation to butanol I
1. Acetyl-CoA:acetyl-CoA C-acetyltransferase (rxn00178_c0), EC 2.3.1.16, 2.3.1.9
   2 Acetyl-CoA <=> CoA + Acetoacetyl-CoA  (cytosol)
   Genes: NODE_26_length_3378_cov_1.158134_1367_396
2. butanoyl-CoA:acetyl-CoA C-butanoyltransferase (rxn00874_c0), EC 2.3.1.16, 2.3.1.9
   Acetyl-CoA + Butyryl-CoA <=> CoA + 3-Oxohexanoyl-CoA  (cytosol)
   Genes: NODE_26_length_3378_cov_1.158134_1367_396

pyruvate fermentation to acetone
1. Acetyl-CoA:acetyl-CoA C-acetyltransferase (rxn00178_c0), EC 2.3.1.16, 2.3.1.9
   2 Acetyl-CoA <=> CoA + Acetoacetyl-CoA  (cytosol)
   Genes: NODE_26_length_3378_cov_1.158134_1367_396
2. butanoyl-CoA:acetyl-CoA C-butanoyltransferase (rxn00874_c0), EC 2.3.1.16, 2.3.1.9
   Acetyl-CoA + Butyryl-CoA <=> CoA + 3-Oxohexanoyl-CoA  (cytosol)
   Genes: NODE_26_length_3378_cov_1.158134_1367_396

ketogenesis
1. Acetyl-CoA:acetyl-CoA C-acetyltransferase (rxn00178_c0), EC 2.3.1.16, 2.3.1.9
   2 Acetyl-CoA <=> CoA + Acetoacetyl-CoA  (cytosol)
   Genes: NODE_26_length_3378_cov_1.158134_1367_396
2. butanoyl-CoA:acetyl-CoA C-butanoyltransferase (rxn00874_c0), EC 2.3.1.16, 2.3.1.9
   Acetyl-CoA + Butyryl-CoA <=> CoA + 3-Oxohexanoyl-CoA  (cytosol)
   Genes: NODE_26_length_3378_cov_1.158134_1367_396

ketolysis
1. Acetyl-CoA:acetyl-CoA C-acetyltransferase (rxn00178_c0), EC 2.3.1.16, 2.3.1.9
   2 Acetyl-CoA <=> CoA + Acetoacetyl-CoA  (cytosol)
   Genes: NODE_26_length_3378_cov_1.158134_1367_396
2. butanoyl-CoA:acetyl-CoA C-butanoyltransferase (rxn00874_c0), EC 2.3.1.16, 2.3.1.9
   Acetyl-CoA + Butyryl-CoA <=> CoA + 3-Oxohexanoyl-CoA  (cytosol)
   Genes: NODE_26_length_3378_cov_1.158134_1367_396

pyruvate fermentation to hexanol (engineered)
1. Acetyl-CoA:acetyl-CoA C-acetyltransferase (rxn00178_c0), EC 2.3.1.16, 2.3.1.9
   2 Acetyl-CoA <=> CoA + Acetoacetyl-CoA  (cytosol)
   Genes: NODE_26_length_3378_cov_1.158134_1367_396
2. butanoyl-CoA:acetyl-CoA C-butanoyltransferase (rxn00874_c0), EC 2.3.1.16, 2.3.1.9
   Acetyl-CoA + Butyryl-CoA <=> CoA + 3-Oxohexanoyl-CoA  (cytosol)
   Genes: NODE_26_length_3378_cov_1.158134_1367_396

isopropanol biosynthesis (engineered)
1. Acetyl-CoA:acetyl-CoA C-acetyltransferase (rxn00178_c0), EC 2.3.1.16, 2.3.1.9
   2 Acetyl-CoA <=> CoA + Acetoacetyl-CoA  (cytosol)
   Genes: NODE_26_length_3378_cov_1.158134_1367_396
2. butanoyl-CoA:acetyl-CoA C-butanoyltransferase (rxn00874_c0), EC 2.3.1.16, 2.3.1.9
   Acetyl-CoA + Butyryl-CoA <=> CoA + 3-Oxohexanoyl-CoA  (cytosol)
   Genes: NODE_26_length_3378_cov_1.158134_1367_396

pyruvate fermentation to butanol II (engineered)
1. Acetyl-CoA:acetyl-CoA C-acetyltransferase (rxn00178_c0), EC 2.3.1.16, 2.3.1.9
   2 Acetyl-CoA <=> CoA + Acetoacetyl-CoA  (cytosol)
   Genes: NODE_26_length_3378_cov_1.158134_1367_396
2. butanoyl-CoA:acetyl-CoA C-butanoyltransferase (rxn00874_c0), EC 2.3.1.16, 2.3.1.9
   Acetyl-CoA + Butyryl-CoA <=> CoA + 3-Oxohexanoyl-CoA  (cytosol)
   Genes: NODE_26_length_3378_cov_1.158134_1367_396

(R)- and (S)-3-hydroxybutanoate biosynthesis (engineered)
1. Acetyl-CoA:acetyl-CoA C-acetyltransferase (rxn00178_c0), EC 2.3.1.16, 2.3.1.9
   2 Acetyl-CoA <=> CoA + Acetoacetyl-CoA  (cytosol)
   Genes: NODE_26_length_3378_cov_1.158134_1367_396
2. butanoyl-CoA:acetyl-CoA C-butanoyltransferase (rxn00874_c0), EC 2.3.1.16, 2.3.1.9
   Acetyl-CoA + Butyryl-CoA <=> CoA + 3-Oxohexanoyl-CoA  (cytosol)
   Genes: NODE_26_length_3378_cov_1.158134_1367_396

2-methylpropene degradation
1. Acetyl-CoA:acetyl-CoA C-acetyltransferase (rxn00178_c0), EC 2.3.1.16, 2.3.1.9
   2 Acetyl-CoA <=> CoA + Acetoacetyl-CoA  (cytosol)
   Genes: NODE_26_length_3378_cov_1.158134_1367_396
2. butanoyl-CoA:acetyl-CoA C-butanoyltransferase (rxn00874_c0), EC 2.3.1.16, 2.3.1.9
   Acetyl-CoA + Butyryl-CoA <=> CoA + 3-Oxohexanoyl-CoA  (cytosol)
   Genes: NODE_26_length_3378_cov_1.158134_1367_396

methyl tert-butyl ether degradation
1. Acetyl-CoA:acetyl-CoA C-acetyltransferase (rxn00178_c0), EC 2.3.1.16, 2.3.1.9
   2 Acetyl-CoA <=> CoA + Acetoacetyl-CoA  (cytosol)
   Genes: NODE_26_length_3378_cov_1.158134_1367_396
2. butanoyl-CoA:acetyl-CoA C-butanoyltransferase (rxn00874_c0), EC 2.3.1.16, 2.3.1.9
   Acetyl-CoA + Butyryl-CoA <=> CoA + 3-Oxohexanoyl-CoA  (cytosol)
   Genes: NODE_26_length_3378_cov_1.158134_1367_396

2-deoxy-D-ribose degradation II
1. Acetyl-CoA:acetyl-CoA C-acetyltransferase (rxn00178_c0), EC 2.3.1.16, 2.3.1.9
   2 Acetyl-CoA <=> CoA + Acetoacetyl-CoA  (cytosol)
   Genes: NODE_26_length_3378_cov_1.158134_1367_396
2. butanoyl-CoA:acetyl-CoA C-butanoyltransferase (rxn00874_c0), EC 2.3.1.16, 2.3.1.9
   Acetyl-CoA + Butyryl-CoA <=> CoA + 3-Oxohexanoyl-CoA  (cytosol)
   Genes: NODE_26_length_3378_cov_1.158134_1367_396

L-ornithine biosynthesis II
1. ATP:L-glutamate 5-phosphotransferase (rxn00179_c0), EC 2.7.2.11
   ATP + L-Glutamate <=> ADP + L-Glutamyl 5-phosphate  (cytosol)
   Genes: NODE_358_length_1222_cov_1.096070_56_1117

L-citrulline biosynthesis
1. ATP:L-glutamate 5-phosphotransferase (rxn00179_c0), EC 2.7.2.11
   ATP + L-Glutamate <=> ADP + L-Glutamyl 5-phosphate  (cytosol)
   Genes: NODE_358_length_1222_cov_1.096070_56_1117

L-proline biosynthesis I
1. ATP:L-glutamate 5-phosphotransferase (rxn00179_c0), EC 2.7.2.11
   ATP + L-Glutamate <=> ADP + L-Glutamyl 5-phosphate  (cytosol)
   Genes: NODE_358_length_1222_cov_1.096070_56_1117

L-Ndelta-acetylornithine biosynthesis
1. ATP:L-glutamate 5-phosphotransferase (rxn00179_c0), EC 2.7.2.11
   ATP + L-Glutamate <=> ADP + L-Glutamyl 5-phosphate  (cytosol)
   Genes: NODE_358_length_1222_cov_1.096070_56_1117

stachyose degradation
1. UTP:alpha-D-glucose-1-phosphate uridylyltransferase (rxn00213_c0), EC 2.7.7.64, 2.7.7.9
   UTP + Glucose-1-phosphate <=> PPi + UDP-glucose  (cytosol)
   Genes: NODE_453_length_1056_cov_1.626149_205_1056

UDP-alpha-D-glucose biosynthesis I
1. UTP:alpha-D-glucose-1-phosphate uridylyltransferase (rxn00213_c0), EC 2.7.7.64, 2.7.7.9
   UTP + Glucose-1-phosphate <=> PPi + UDP-glucose  (cytosol)
   Genes: NODE_453_length_1056_cov_1.626149_205_1056

type I lipoteichoic acid biosynthesis (S. aureus)
1. UTP:alpha-D-glucose-1-phosphate uridylyltransferase (rxn00213_c0), EC 2.7.7.64, 2.7.7.9
   UTP + Glucose-1-phosphate <=> PPi + UDP-glucose  (cytosol)
   Genes: NODE_453_length_1056_cov_1.626149_205_1056

guanosine ribonucleotides de novo biosynthesis
1. ATP:GMP phosphotransferase (rxn00239_c0), EC 2.7.4.8
   H+ + ATP + GMP <=> ADP + GDP  (cytosol)
   Genes: NODE_91_length_2223_cov_1.351817_1684_1082
2. ATP:(d)GMP phosphotransferase (rxn01509_c0), EC 2.7.4.8
   H+ + ATP + dGMP <=> ADP + dGDP  (cytosol)
   Genes: NODE_91_length_2223_cov_1.351817_1684_1082

glycine betaine biosynthesis IV (from glycine)
1. S-Adenosyl-L-methionine:glycine N-methyltransferase (rxn00270_c0), EC 2.1.1.20
   S-Adenosyl-L-methionine + Glycine <=> H+ + S-Adenosyl-homocysteine + Sarcosine  (cytosol)
   Genes: NODE_418_length_1120_cov_1.062320_421_1119
2. S-adenosyl-L-methionine:N,N-dimethylglycine N-methyltransferase (rxn05011_c0), EC 2.1.1.-, 2.1.1.157, 2.1.1.161
   H+ + S-Adenosyl-homocysteine + BET => S-Adenosyl-L-methionine + Dimethylglycine  (cytosol)

glycine betaine biosynthesis V (from glycine)
1. S-Adenosyl-L-methionine:glycine N-methyltransferase (rxn00270_c0), EC 2.1.1.20
   S-Adenosyl-L-methionine + Glycine <=> H+ + S-Adenosyl-homocysteine + Sarcosine  (cytosol)
   Genes: NODE_418_length_1120_cov_1.062320_421_1119

L-alanine degradation I
1. alanine racemase (rxn00283_c0), EC 5.1.1.1
   L-Alanine <=> D-Alanine  (cytosol)
   Genes: NODE_210_length_1629_cov_0.840206_1566_469

ansatrienin biosynthesis
1. alanine racemase (rxn00283_c0), EC 5.1.1.1
   L-Alanine <=> D-Alanine  (cytosol)
   Genes: NODE_210_length_1629_cov_0.840206_1566_469

PWY-8072
1. alanine racemase (rxn00283_c0), EC 5.1.1.1
   L-Alanine <=> D-Alanine  (cytosol)
   Genes: NODE_210_length_1629_cov_0.840206_1566_469

L-lysine degradation V
1. lysine racemase (rxn00320_c0), EC 5.1.1.5
   L-Lysine <=> D-Lysine  (cytosol)
   Genes: NODE_210_length_1629_cov_0.840206_1566_469

CMP phosphorylation
1. ATP:CMP phosphotransferase (rxn00364_c0), EC 2.7.4.22, 2.7.4.14, 2.7.4.5
   H+ + ATP + CMP => ADP + CDP  (cytosol)
   Genes: NODE_42_length_2790_cov_1.251014_1865_2596
2. ATP:dCMP phosphotransferase (rxn01219_c0), EC 2.7.4.22, 2.7.4.14, 2.7.4.5
   H+ + ATP + dCMP <=> ADP + dCDP  (cytosol)
   Genes: NODE_42_length_2790_cov_1.251014_1865_2596

(S)-reticuline biosynthesis I
1. L-Tryptophan:2-oxoglutarate aminotransferase (rxn00483_c0), EC 2.6.1.1, 2.6.1.57, 2.6.1.27
   2-Oxoglutarate + L-Tryptophan <=> L-Glutamate + Indolepyruvate  (cytosol)
   Genes: NODE_262_length_1457_cov_0.910145_515_1453
2. 5-Hydroxy-L-tryptophan:2-oxoglutarate aminotransferase (rxn01947_c0), EC 2.6.1.1, 2.6.1.57, 2.6.1.27
   2-Oxoglutarate + 5-Hydroxy-L-tryptophan <=> L-Glutamate + 5-Hydroxyindolepyruvate  (cytosol)
   Genes: NODE_262_length_1457_cov_0.910145_515_1453

L-tryptophan degradation VIII (to tryptophol)
1. L-Tryptophan:2-oxoglutarate aminotransferase (rxn00483_c0), EC 2.6.1.1, 2.6.1.57, 2.6.1.27
   2-Oxoglutarate + L-Tryptophan <=> L-Glutamate + Indolepyruvate  (cytosol)
   Genes: NODE_262_length_1457_cov_0.910145_515_1453
2. 5-Hydroxy-L-tryptophan:2-oxoglutarate aminotransferase (rxn01947_c0), EC 2.6.1.1, 2.6.1.57, 2.6.1.27
   2-Oxoglutarate + 5-Hydroxy-L-tryptophan <=> L-Glutamate + 5-Hydroxyindolepyruvate  (cytosol)
   Genes: NODE_262_length_1457_cov_0.910145_515_1453

L-tyrosine degradation II
1. L-Tryptophan:2-oxoglutarate aminotransferase (rxn00483_c0), EC 2.6.1.1, 2.6.1.57, 2.6.1.27
   2-Oxoglutarate + L-Tryptophan <=> L-Glutamate + Indolepyruvate  (cytosol)
   Genes: NODE_262_length_1457_cov_0.910145_515_1453
2. 5-Hydroxy-L-tryptophan:2-oxoglutarate aminotransferase (rxn01947_c0), EC 2.6.1.1, 2.6.1.57, 2.6.1.27
   2-Oxoglutarate + 5-Hydroxy-L-tryptophan <=> L-Glutamate + 5-Hydroxyindolepyruvate  (cytosol)
   Genes: NODE_262_length_1457_cov_0.910145_515_1453

4-hydroxybenzoate biosynthesis I (eukaryotes)
1. L-Tryptophan:2-oxoglutarate aminotransferase (rxn00483_c0), EC 2.6.1.1, 2.6.1.57, 2.6.1.27
   2-Oxoglutarate + L-Tryptophan <=> L-Glutamate + Indolepyruvate  (cytosol)
   Genes: NODE_262_length_1457_cov_0.910145_515_1453
2. 5-Hydroxy-L-tryptophan:2-oxoglutarate aminotransferase (rxn01947_c0), EC 2.6.1.1, 2.6.1.57, 2.6.1.27
   2-Oxoglutarate + 5-Hydroxy-L-tryptophan <=> L-Glutamate + 5-Hydroxyindolepyruvate  (cytosol)
   Genes: NODE_262_length_1457_cov_0.910145_515_1453

indole-3-acetate biosynthesis II
1. L-Tryptophan:2-oxoglutarate aminotransferase (rxn00483_c0), EC 2.6.1.1, 2.6.1.57, 2.6.1.27
   2-Oxoglutarate + L-Tryptophan <=> L-Glutamate + Indolepyruvate  (cytosol)
   Genes: NODE_262_length_1457_cov_0.910145_515_1453
2. 5-Hydroxy-L-tryptophan:2-oxoglutarate aminotransferase (rxn01947_c0), EC 2.6.1.1, 2.6.1.57, 2.6.1.27
   2-Oxoglutarate + 5-Hydroxy-L-tryptophan <=> L-Glutamate + 5-Hydroxyindolepyruvate  (cytosol)
   Genes: NODE_262_length_1457_cov_0.910145_515_1453

4-hydroxyphenylpyruvate biosynthesis
1. L-Tryptophan:2-oxoglutarate aminotransferase (rxn00483_c0), EC 2.6.1.1, 2.6.1.57, 2.6.1.27
   2-Oxoglutarate + L-Tryptophan <=> L-Glutamate + Indolepyruvate  (cytosol)
   Genes: NODE_262_length_1457_cov_0.910145_515_1453
2. 5-Hydroxy-L-tryptophan:2-oxoglutarate aminotransferase (rxn01947_c0), EC 2.6.1.1, 2.6.1.57, 2.6.1.27
   2-Oxoglutarate + 5-Hydroxy-L-tryptophan <=> L-Glutamate + 5-Hydroxyindolepyruvate  (cytosol)
   Genes: NODE_262_length_1457_cov_0.910145_515_1453

L-tyrosine degradation IV (to 4-methylphenol)
1. L-Tryptophan:2-oxoglutarate aminotransferase (rxn00483_c0), EC 2.6.1.1, 2.6.1.57, 2.6.1.27
   2-Oxoglutarate + L-Tryptophan <=> L-Glutamate + Indolepyruvate  (cytosol)
   Genes: NODE_262_length_1457_cov_0.910145_515_1453
2. 5-Hydroxy-L-tryptophan:2-oxoglutarate aminotransferase (rxn01947_c0), EC 2.6.1.1, 2.6.1.57, 2.6.1.27
   2-Oxoglutarate + 5-Hydroxy-L-tryptophan <=> L-Glutamate + 5-Hydroxyindolepyruvate  (cytosol)
   Genes: NODE_262_length_1457_cov_0.910145_515_1453

atromentin biosynthesis
1. L-Tryptophan:2-oxoglutarate aminotransferase (rxn00483_c0), EC 2.6.1.1, 2.6.1.57, 2.6.1.27
   2-Oxoglutarate + L-Tryptophan <=> L-Glutamate + Indolepyruvate  (cytosol)
   Genes: NODE_262_length_1457_cov_0.910145_515_1453
2. 5-Hydroxy-L-tryptophan:2-oxoglutarate aminotransferase (rxn01947_c0), EC 2.6.1.1, 2.6.1.57, 2.6.1.27
   2-Oxoglutarate + 5-Hydroxy-L-tryptophan <=> L-Glutamate + 5-Hydroxyindolepyruvate  (cytosol)
   Genes: NODE_262_length_1457_cov_0.910145_515_1453

L-tyrosine degradation V (Stickland reaction)
1. L-Tryptophan:2-oxoglutarate aminotransferase (rxn00483_c0), EC 2.6.1.1, 2.6.1.57, 2.6.1.27
   2-Oxoglutarate + L-Tryptophan <=> L-Glutamate + Indolepyruvate  (cytosol)
   Genes: NODE_262_length_1457_cov_0.910145_515_1453
2. 5-Hydroxy-L-tryptophan:2-oxoglutarate aminotransferase (rxn01947_c0), EC 2.6.1.1, 2.6.1.57, 2.6.1.27
   2-Oxoglutarate + 5-Hydroxy-L-tryptophan <=> L-Glutamate + 5-Hydroxyindolepyruvate  (cytosol)
   Genes: NODE_262_length_1457_cov_0.910145_515_1453

indole-3-acetate biosynthesis VI (bacteria)
1. L-Tryptophan:2-oxoglutarate aminotransferase (rxn00483_c0), EC 2.6.1.1, 2.6.1.57, 2.6.1.27
   2-Oxoglutarate + L-Tryptophan <=> L-Glutamate + Indolepyruvate  (cytosol)
   Genes: NODE_262_length_1457_cov_0.910145_515_1453
2. 5-Hydroxy-L-tryptophan:2-oxoglutarate aminotransferase (rxn01947_c0), EC 2.6.1.1, 2.6.1.57, 2.6.1.27
   2-Oxoglutarate + 5-Hydroxy-L-tryptophan <=> L-Glutamate + 5-Hydroxyindolepyruvate  (cytosol)
   Genes: NODE_262_length_1457_cov_0.910145_515_1453

L-tryptophan degradation IV (via indole-3-lactate)
1. L-Tryptophan:2-oxoglutarate aminotransferase (rxn00483_c0), EC 2.6.1.1, 2.6.1.57, 2.6.1.27
   2-Oxoglutarate + L-Tryptophan <=> L-Glutamate + Indolepyruvate  (cytosol)
   Genes: NODE_262_length_1457_cov_0.910145_515_1453
2. 5-Hydroxy-L-tryptophan:2-oxoglutarate aminotransferase (rxn01947_c0), EC 2.6.1.1, 2.6.1.57, 2.6.1.27
   2-Oxoglutarate + 5-Hydroxy-L-tryptophan <=> L-Glutamate + 5-Hydroxyindolepyruvate  (cytosol)
   Genes: NODE_262_length_1457_cov_0.910145_515_1453

L-tyrosine degradation I
1. L-Tryptophan:2-oxoglutarate aminotransferase (rxn00483_c0), EC 2.6.1.1, 2.6.1.57, 2.6.1.27
   2-Oxoglutarate + L-Tryptophan <=> L-Glutamate + Indolepyruvate  (cytosol)
   Genes: NODE_262_length_1457_cov_0.910145_515_1453
2. 5-Hydroxy-L-tryptophan:2-oxoglutarate aminotransferase (rxn01947_c0), EC 2.6.1.1, 2.6.1.57, 2.6.1.27
   2-Oxoglutarate + 5-Hydroxy-L-tryptophan <=> L-Glutamate + 5-Hydroxyindolepyruvate  (cytosol)
   Genes: NODE_262_length_1457_cov_0.910145_515_1453

L-tyrosine biosynthesis I
1. L-Tryptophan:2-oxoglutarate aminotransferase (rxn00483_c0), EC 2.6.1.1, 2.6.1.57, 2.6.1.27
   2-Oxoglutarate + L-Tryptophan <=> L-Glutamate + Indolepyruvate  (cytosol)
   Genes: NODE_262_length_1457_cov_0.910145_515_1453
2. 5-Hydroxy-L-tryptophan:2-oxoglutarate aminotransferase (rxn01947_c0), EC 2.6.1.1, 2.6.1.57, 2.6.1.27
   2-Oxoglutarate + 5-Hydroxy-L-tryptophan <=> L-Glutamate + 5-Hydroxyindolepyruvate  (cytosol)
   Genes: NODE_262_length_1457_cov_0.910145_515_1453

L-histidine biosynthesis
1. L-Phenylalanine:2-oxoglutarate aminotransferase (rxn00493_c0), EC 2.6.1.1, 2.6.1.57, 2.6.1.27
   2-Oxoglutarate + L-Phenylalanine <=> L-Glutamate + Phenylpyruvate  (cytosol)
   Genes: NODE_262_length_1457_cov_0.910145_515_1453
2. L-Tyrosine:2-oxoglutarate aminotransferase (rxn00527_c0), EC 2.6.1.1
   2-Oxoglutarate + L-Tyrosine <=> L-Glutamate + p-hydroxyphenylpyruvate  (cytosol)
   Genes: NODE_262_length_1457_cov_0.910145_515_1453

L-homophenylalanine biosynthesis
1. L-Phenylalanine:2-oxoglutarate aminotransferase (rxn00493_c0), EC 2.6.1.1, 2.6.1.57, 2.6.1.27
   2-Oxoglutarate + L-Phenylalanine <=> L-Glutamate + Phenylpyruvate  (cytosol)
   Genes: NODE_262_length_1457_cov_0.910145_515_1453

L-phenylalanine biosynthesis III (cytosolic, plants)
1. L-Phenylalanine:2-oxoglutarate aminotransferase (rxn00493_c0), EC 2.6.1.1, 2.6.1.57, 2.6.1.27
   2-Oxoglutarate + L-Phenylalanine <=> L-Glutamate + Phenylpyruvate  (cytosol)
   Genes: NODE_262_length_1457_cov_0.910145_515_1453
2. L-Tyrosine:2-oxoglutarate aminotransferase (rxn00527_c0), EC 2.6.1.1
   2-Oxoglutarate + L-Tyrosine <=> L-Glutamate + p-hydroxyphenylpyruvate  (cytosol)
   Genes: NODE_262_length_1457_cov_0.910145_515_1453

pyruvate fermentation to lactate
1. (S)-Lactate:NAD+ oxidoreductase (rxn00499_c0), EC 1.1.1.27
   NAD + L-Lactate <=> Pyruvate + H+ + NADH  (cytosol)
   Genes: NODE_387_length_1158_cov_1.624422_3_923
2. 3-Mercaptolactate:NAD+ oxidoreductase (rxn02228_c0), EC 1.1.1.27
   NAD + 3-Mercaptolactate <=> H+ + NADH + Mercaptopyruvate  (cytosol)
   Genes: NODE_387_length_1158_cov_1.624422_3_923

D-mannose degradation I
1. D-mannose-6-phosphate aldose-ketose-isomerase (rxn00559_c0), EC 5.3.1.8
   D-mannose-6-phosphate <=> D-fructose-6-phosphate  (cytosol)
   Genes: NODE_432_length_1092_cov_1.113300_1088_153
2. D-mannose-6-phosphate aldose-ketose-isomerase (rxn15270_c0), EC 5.3.1.8
   D-mannose-6-phosphate <=> 6-O-phosphonato-beta-D-fructofuranose  (cytosol)
   Genes: NODE_432_length_1092_cov_1.113300_1088_153

mannitol degradation II
1. D-mannose-6-phosphate aldose-ketose-isomerase (rxn00559_c0), EC 5.3.1.8
   D-mannose-6-phosphate <=> D-fructose-6-phosphate  (cytosol)
   Genes: NODE_432_length_1092_cov_1.113300_1088_153
2. D-mannose-6-phosphate aldose-ketose-isomerase (rxn15270_c0), EC 5.3.1.8
   D-mannose-6-phosphate <=> 6-O-phosphonato-beta-D-fructofuranose  (cytosol)
   Genes: NODE_432_length_1092_cov_1.113300_1088_153

mannitol biosynthesis
1. D-mannose-6-phosphate aldose-ketose-isomerase (rxn00559_c0), EC 5.3.1.8
   D-mannose-6-phosphate <=> D-fructose-6-phosphate  (cytosol)
   Genes: NODE_432_length_1092_cov_1.113300_1088_153
2. D-mannose-6-phosphate aldose-ketose-isomerase (rxn15270_c0), EC 5.3.1.8
   D-mannose-6-phosphate <=> 6-O-phosphonato-beta-D-fructofuranose  (cytosol)
   Genes: NODE_432_length_1092_cov_1.113300_1088_153

PWY3O-1743
1. D-mannose-6-phosphate aldose-ketose-isomerase (rxn00559_c0), EC 5.3.1.8
   D-mannose-6-phosphate <=> D-fructose-6-phosphate  (cytosol)
   Genes: NODE_432_length_1092_cov_1.113300_1088_153
2. D-mannose-6-phosphate aldose-ketose-isomerase (rxn15270_c0), EC 5.3.1.8
   D-mannose-6-phosphate <=> 6-O-phosphonato-beta-D-fructofuranose  (cytosol)
   Genes: NODE_432_length_1092_cov_1.113300_1088_153